# Peptidoglycan biosynthesis - Mycobacterium tuberculosis RGTB423
KEGG pathway mti00550
Organism: Mycobacterium tuberculosis RGTB423 (Prokaryotes > Bacteria > Actinomycetota > Mycobacterium)
Projected from a reference pathway through KEGG orthologs, so not all of it need apply to this organism.
Only part of this genome's gene assignments is listed here.
Class: Metabolism > Glycan biosynthesis and metabolism

[Reactions]
  UDP-N-acetyl-3-(1-carboxyvinyl)-D-glucosamine => UDP-N-acetylmuramate. UDP-N-acetylmuramate + NAD+ <=> UDP-N-acetyl-3-(1-carboxyvinyl)-D-glucosamine + NADH + H+ (R03191, EC 1.3.1.98). Catalysed by UDP-N-acetylmuramate dehydrogenase: murB (MRGA423_03030).
  UDP-N-acetylmuramate => UDP-N-acetylmuramoyl-L-alanine. ATP + UDP-N-acetylmuramate + L-Alanine <=> ADP + Orthophosphate + UDP-N-acetylmuramoyl-L-alanine (R03193, EC 6.3.2.8). Catalysed by UDP-N-acetylmuramate--alanine ligase: murC (MRGA423_13390).
  UDP-N-acetylmuramoyl-L-alanyl-gamma-D-glutamyl-L-lysine + D-Alanyl-D-alanine => UDPMurNAc(oyl-L-Ala-D-gamma-Glu-L-Lys-D-Ala-D-Ala). ATP + UDP-N-acetylmuramoyl-L-alanyl-gamma-D-glutamyl-L-lysine + D-Alanyl-D-alanine <=> ADP + Orthophosphate + UDPMurNAc(oyl-L-Ala-D-gamma-Glu-L-Lys-D-Ala-D-Ala) (R04573, EC 6.3.2.10). Catalysed by UDP-N-acetylmuramoyl-tripeptide--D-alanyl-D-alanine ligase: MRGA423_13425.
  UDPMurNAc(oyl-L-Ala-D-gamma-Glu-L-Lys-D-Ala-D-Ala) + di-trans,poly-cis-Undecaprenyl phosphate => MurAc(oyl-L-Ala-D-gamma-Glu-L-Lys-D-Ala-D-Ala)-diphospho-undecaprenol. UDPMurNAc(oyl-L-Ala-D-gamma-Glu-L-Lys-D-Ala-D-Ala) + di-trans,poly-cis-Undecaprenyl phosphate <=> UMP + MurAc(oyl-L-Ala-D-gamma-Glu-L-Lys-D-Ala-D-Ala)-diphospho-undecaprenol (R05629, EC 2.7.8.13). Catalysed by phospho-N-acetylmuramoyl-pentapeptide-transferase: mraY (MRGA423_13420).
  MurAc(oyl-L-Ala-D-gamma-Glu-L-Lys-D-Ala-D-Ala)-diphospho-undecaprenol => Undecaprenyl-diphospho-N-acetylmuramoyl-(N-acetylglucosamine)-L-alanyl-gamma-D-glutamyl-L-lysyl-D-alanyl-D-alanine. MurAc(oyl-L-Ala-D-gamma-Glu-L-Lys-D-Ala-D-Ala)-diphospho-undecaprenol + UDP-N-acetyl-alpha-D-glucosamine <=> Undecaprenyl-diphospho-N-acetylmuramoyl-(N-acetylglucosamine)-L-alanyl-gamma-D-glutamyl-L-lysyl-D-alanyl-D-alanine + UDP (R05662, EC 2.4.1.227). Catalysed by UDP-N-acetylglucosamine--N-acetylmuramyl-(pentapeptide) pyrophosphoryl-undecaprenol N-acetylglucosamine transferase: murG (MRGA423_13395).
  Undecaprenyl-diphospho-N-acetylmuramoyl-(N-acetylglucosamine)-L-alanyl-gamma-D-glutamyl-L-lysyl-D-alanyl-D-alanine => Undecaprenyl-diphospho-N-acetylmuramoyl-(N-acetylglucosamine)-L-alanyl-D-isoglutaminyl-L-lysyl-D-alanyl-D-alanine. ATP + Undecaprenyl-diphospho-N-acetylmuramoyl-(N-acetylglucosamine)-L-alanyl-gamma-D-glutamyl-L-lysyl-D-alanyl-D-alanine + Ammonia <=> ADP + Orthophosphate + Undecaprenyl-diphospho-N-acetylmuramoyl-(N-acetylglucosamine)-L-alanyl-D-isoglutaminyl-L-lysyl-D-alanyl-D-alanine (R05030, EC 6.3.5.13). Catalysed by lipid II isoglutaminyl synthase (glutamine-hydrolysing): MRGA423_23410; lipid II isoglutaminyl synthase (glutamine-hydrolysing): MRGA423_23405.
  UDP-N-acetylmuramoyl-L-alanyl-D-glutamate => UDP-N-acetylmuramoyl-L-alanyl-gamma-D-glutamyl-meso-2,6-diaminopimelate. ATP + UDP-N-acetylmuramoyl-L-alanyl-D-glutamate + meso-2,6-Diaminoheptanedioate <=> ADP + Orthophosphate + UDP-N-acetylmuramoyl-L-alanyl-gamma-D-glutamyl-meso-2,6-diaminopimelate (R02788, EC 6.3.2.13). Catalysed by UDP-N-acetylmuramoyl-L-alanyl-D-glutamate--2,6-diaminopimelate ligase: murE (MRGA423_13430).
  UDP-N-acetylmuramoyl-L-alanyl-gamma-D-glutamyl-meso-2,6-diaminopimelate + D-Alanyl-D-alanine => UDP-N-acetylmuramoyl-L-alanyl-D-glutamyl-6-carboxy-L-lysyl-D-alanyl-D-alanine. ATP + UDP-N-acetylmuramoyl-L-alanyl-gamma-D-glutamyl-meso-2,6-diaminopimelate + D-Alanyl-D-alanine <=> ADP + Orthophosphate + UDP-N-acetylmuramoyl-L-alanyl-D-glutamyl-6-carboxy-L-lysyl-D-alanyl-D-alanine (R04617, EC 6.3.2.10). Catalysed by UDP-N-acetylmuramoyl-tripeptide--D-alanyl-D-alanine ligase: MRGA423_13425.
  UDP-N-acetylmuramoyl-L-alanyl-D-glutamyl-6-carboxy-L-lysyl-D-alanyl-D-alanine + di-trans,poly-cis-Undecaprenyl phosphate => Undecaprenyl-diphospho-N-acetylmuramoyl-L-alanyl-D-glutamyl-meso-2,6-diaminopimeloyl-D-alanyl-D-alanine. UDP-N-acetylmuramoyl-L-alanyl-D-glutamyl-6-carboxy-L-lysyl-D-alanyl-D-alanine + di-trans,poly-cis-Undecaprenyl phosphate <=> UMP + Undecaprenyl-diphospho-N-acetylmuramoyl-L-alanyl-D-glutamyl-meso-2,6-diaminopimeloyl-D-alanyl-D-alanine (R05630, EC 2.7.8.13). Catalysed by phospho-N-acetylmuramoyl-pentapeptide-transferase: mraY.
  Undecaprenyl-diphospho-N-acetylmuramoyl-L-alanyl-D-glutamyl-meso-2,6-diaminopimeloyl-D-alanyl-D-alanine => Undecaprenyl-diphospho-N-acetylmuramoyl-(N-acetylglucosamine)-L-alanyl-D-glutamyl-meso-2,6-diaminopimeloyl-D-alanyl-D-alanine. Undecaprenyl-diphospho-N-acetylmuramoyl-L-alanyl-D-glutamyl-meso-2,6-diaminopimeloyl-D-alanyl-D-alanine + UDP-N-acetyl-alpha-D-glucosamine <=> Undecaprenyl-diphospho-N-acetylmuramoyl-(N-acetylglucosamine)-L-alanyl-D-glutamyl-meso-2,6-diaminopimeloyl-D-alanyl-D-alanine + UDP (R05032, EC 2.4.1.227). Catalysed by UDP-N-acetylglucosamine--N-acetylmuramyl-(pentapeptide) pyrophosphoryl-undecaprenol N-acetylglucosamine transferase: murG.
  UDP-N-acetyl-3-(1-carboxyvinyl)-D-glucosamine => UDP-N-acetylmuramate. UDP-N-acetylmuramate + NADP+ <=> UDP-N-acetyl-3-(1-carboxyvinyl)-D-glucosamine + NADPH + H+ (R03192, EC 1.3.1.98). Catalysed by UDP-N-acetylmuramate dehydrogenase: murB.

[Other genes on the map]
  MRGA423_13465: penicillin-binding membrane protein pbpB [K03587; EC 3.4.16.4]
  MRGA423_18015: putative D-alanyl-D-alanine carboxypeptidase DACB2 [K07258; EC 3.4.16.4]
  MRGA423_20920: D-alanyl-D-alanine carboxypeptidase [K07258; EC 3.4.16.4]
  MRGA423_22880: D-alanyl-D-alanine carboxypeptidase\/D-alanyl-D-alanine-endopeptidase [K07259; EC 3.4.16.4, 3.4.21.-]
